A KEGG organism pathway
Organism: Curtobacterium pomorum (Prokaryotes > Bacteria > Actinomycetota > Curtobacterium)
The steps and any description are KEGG's general ones. This genome's genes are matched to them by orthology.
Only part of this genome's gene assignments is listed here.

## Reaction sequence 1
(1) L-Serine => O-Acetyl-L-serine. L-Serine + Acetyl-CoA <=> O-Acetyl-L-serine + CoA (R00586, EC 2.3.1.30). Catalysed by serine O-acetyltransferase: epsC (ACGH48_13980).
(2) O-Acetyl-L-serine + Hydrogen sulfide => L-Cysteine. O-Acetyl-L-serine + Hydrogen sulfide <=> L-Cysteine + Acetate (R00897, EC 2.5.1.47). Catalysed by cysteine synthase: cysK (ACGH48_13985).

## Reaction sequence 2 (genes listed for only part of it)
(1) D-Ribulose 5-phosphate + Formaldehyde <=> D-arabino-Hex-3-ulose 6-phosphate (R05338, EC 4.1.2.43). Catalysed by 3-hexulose-6-phosphate synthase: hxlA (ACGH48_18005).
(2) D-arabino-Hex-3-ulose 6-phosphate <=> D-Fructose 6-phosphate (R05339, EC 5.3.1.27). Catalysed by 6-phospho-3-hexuloisomerase: hxlB (ACGH48_18010).
(3) D-Fructose 6-phosphate <=> D-Fructose 1,6-bisphosphate. Reaction R00756.
(4) D-Fructose 1,6-bisphosphate <=> D-Glyceraldehyde 3-phosphate. Reaction R01068.

## Reaction sequence 3 (genes listed for only part of it)
(1) 3-Phospho-D-glycerate <=> 3-Phosphonooxypyruvate. Reaction R01513.
(2) 3-Phosphonooxypyruvate <=> O-Phospho-L-serine. O-Phospho-L-serine + 2-Oxoglutarate <=> 3-Phosphonooxypyruvate + L-Glutamate (R04173, EC 2.6.1.52). Catalysed by phosphoserine aminotransferase: serC (ACGH48_16500).
(3) O-Phospho-L-serine => L-Serine. O-Phospho-L-serine + H2O <=> L-Serine + Orthophosphate (R00582, EC 3.1.3.3). Catalysed by phosphoserine phosphatase: serB (ACGH48_10460).

## Reaction sequence 4 (genes listed for only part of it)
(1) Carbamoyl phosphate + L-Ornithine => L-Citrulline. Carbamoyl phosphate + L-Ornithine <=> Orthophosphate + L-Citrulline (R01398, EC 2.1.3.3). Catalysed by ornithine carbamoyltransferase: argF (ACGH48_16095).
(2) L-Citrulline + L-Aspartate => N-(L-Arginino)succinate. Reaction R01954.
(3) N-(L-Arginino)succinate => L-Arginine + Fumarate. N-(L-Arginino)succinate <=> Fumarate + L-Arginine (R01086, EC 4.3.2.1). Catalysed by argininosuccinate lyase: argH (ACGH48_16085).

## Further reactions
- Pyruvate => (S)-2-Acetolactate. (S)-2-Acetolactate + CO2 <=> 2 Pyruvate (R00226, EC 2.2.1.6). Catalysed by acetolactate synthase I/III small subunit: ilvN (ACGH48_12215).
- 2-Oxobutanoate => (S)-2-Aceto-2-hydroxybutanoate. Pyruvate + 2-Oxobutanoate <=> (S)-2-Aceto-2-hydroxybutanoate + CO2 (R08648, EC 2.2.1.6). Catalysed by acetolactate synthase I/III small subunit: ilvN.
- LL-2,6-Diaminoheptanedioate <=> meso-2,6-Diaminoheptanedioate (R02735, EC 5.1.1.7). Catalysed by diaminopimelate epimerase: dapF (ACGH48_06795).
- 2,3,4,5-Tetrahydrodipicolinate => N-Succinyl-2-L-amino-6-oxoheptanedioate. Succinyl-CoA + 2,3,4,5-Tetrahydrodipicolinate + H2O <=> CoA + N-Succinyl-2-L-amino-6-oxoheptanedioate (R04365, EC 2.3.1.117). Catalysed by 2,3,4,5-tetrahydropyridine-2,6-dicarboxylate N-succinyltransferase: dapD (ACGH48_05125).
- N-Succinyl-LL-2,6-diaminoheptanedioate => LL-2,6-Diaminoheptanedioate. N-Succinyl-LL-2,6-diaminoheptanedioate + H2O <=> Succinate + LL-2,6-Diaminoheptanedioate (R02734, EC 3.5.1.18). Catalysed by succinyl-diaminopimelate desuccinylase: dapE (ACGH48_05130).
- L-Homoserine => O-Phospho-L-homoserine. ATP + L-Homoserine <=> ADP + O-Phospho-L-homoserine (R01771, EC 2.7.1.39). Catalysed by homoserine kinase: thrB (ACGH48_11160).
- N-Acetyl-L-glutamate => N-Acetyl-L-glutamate 5-phosphate. ATP + N-Acetyl-L-glutamate <=> ADP + N-Acetyl-L-glutamate 5-phosphate (R02649, EC 2.7.2.8). Catalysed by acetylglutamate kinase: argB (ACGH48_16105).
- 2-Dehydro-3-deoxy-D-arabino-heptonate 7-phosphate => 3-Dehydroquinate. 2-Dehydro-3-deoxy-D-arabino-heptonate 7-phosphate <=> 3-Dehydroquinate + Orthophosphate (R03083, EC 4.2.3.4). Catalysed by 3-dehydroquinate synthase: aroB (ACGH48_10880).
- 3-Dehydroquinate => 3-Dehydroshikimate. 3-Dehydroquinate <=> 3-Dehydroshikimate + H2O (R03084, EC 4.2.1.10). Catalysed by 3-dehydroquinate dehydratase II: aroQ (ACGH48_13665).
- D-Glyceraldehyde 3-phosphate <=> 3-Phospho-D-glyceroyl phosphate. D-Glyceraldehyde 3-phosphate + Orthophosphate + NAD+ <=> 3-Phospho-D-glyceroyl phosphate + NADH + H+ (R01061, EC 1.2.1.12). Catalysed by glyceraldehyde 3-phosphate dehydrogenase (phosphorylating): gap (ACGH48_05445), gap (ACGH48_10580).
- Phosphoenolpyruvate => Pyruvate. ATP + Pyruvate <=> ADP + Phosphoenolpyruvate (R00200, EC 2.7.1.40). Catalysed by pyruvate kinase: pyk (ACGH48_10715).
- L-Threonine => 2-Oxobutanoate. L-Threonine <=> 2-Oxobutanoate + Ammonia (R00996, EC 4.3.1.19). Catalysed by threonine dehydratase: ilvA (ACGH48_04690).
- L-Methionine => S-Adenosyl-L-methionine. Orthophosphate + Diphosphate + S-Adenosyl-L-methionine <=> ATP + L-Methionine + H2O (R00177, EC 2.5.1.6). Catalysed by S-adenosylmethionine synthetase: metK (ACGH48_10810).
- S-Adenosyl-L-homocysteine => S-Ribosyl-L-homocysteine. S-Adenosyl-L-homocysteine + H2O <=> S-Ribosyl-L-homocysteine + Adenine (R00194, EC 3.2.2.9). Catalysed by adenosylhomocysteine nucleosidase: mtnN (ACGH48_03970).
- L-Glutamate => L-Glutamyl 5-phosphate. ATP + L-Glutamate <=> ADP + L-Glutamyl 5-phosphate (R00239, EC 2.7.2.11). Catalysed by glutamate 5-kinase: proB (ACGH48_06135).
- (R)-2-Methylmalate => 2-Methylmaleate. (R)-2-Methylmalate <=> 2-Methylmaleate + H2O (R03896, EC 4.2.1.35). Catalysed by 3-isopropylmalate/(R)-2-methylmalate dehydratase small subunit: leuD (ACGH48_12010).
- 2-Methylmaleate => D-erythro-3-Methylmalate. 2-Methylmaleate + H2O <=> D-erythro-3-Methylmalate (R03898, EC 4.2.1.35). Catalysed by 3-isopropylmalate/(R)-2-methylmalate dehydratase small subunit: leuD.
- L-Histidinol phosphate => L-Histidinol. L-Histidinol phosphate + H2O <=> L-Histidinol + Orthophosphate (R03013, EC 3.1.3.15). Catalysed by histidinol-phosphatase: hisN (ACGH48_11530).
- 3-Methyl-2-oxobutanoic acid => alpha-Isopropylmalate. alpha-Isopropylmalate + CoA <=> Acetyl-CoA + 3-Methyl-2-oxobutanoic acid + H2O (R01213, EC 2.3.3.13). Catalysed by 2-isopropylmalate synthase: ACGH48_09820.
- alpha-Isopropylmalate => (2R,3S)-3-Isopropylmalate. (2R,3S)-3-Isopropylmalate <=> alpha-Isopropylmalate (R10170, EC 4.2.1.33). Catalysed by 3-isopropylmalate/(R)-2-methylmalate dehydratase small subunit: leuD.
- L-Glutamate => L-Glutamine. ATP + L-Glutamate + Ammonia <=> ADP + Orthophosphate + L-Glutamine (R00253, EC 6.3.1.2). Catalysed by glutamine synthetase: glnA (ACGH48_09080), glnA (ACGH48_09105).
- L-Serine => Pyruvate. L-Serine <=> Pyruvate + Ammonia (R00220, EC 4.3.1.19). Catalysed by threonine dehydratase: ilvA.
- O-Phospho-L-serine => L-Cysteine. O-Phospho-L-serine + Hydrogen sulfide <=> L-Cysteine + Orthophosphate (R07274, EC 2.5.1.47). Catalysed by cysteine synthase: cysK.
- L-Histidinol => L-Histidine. L-Histidinol + 2 NAD+ + H2O <=> L-Histidine + 2 NADH + 2 H+ (R01158, EC 1.1.1.23). Catalysed by histidinol dehydrogenase: hisD (ACGH48_08215).

This pathway is Biosynthesis of amino acids - Curtobacterium pomorum.
KEGG pathway cpom01230
Class: Pathway map

This map presents a modular architecture of the biosynthesis pathways of twenty amino acids, which may be viewed as consisting of the core part and its extensions. The core part is the KEGG module for conversion of three-carbon compounds from glyceraldehyde-3P to pyruvate, together with the pathways around serine and glycine. This KEGG module is the most conserved one in the KEGG MODULE database and is found in almost all the completely sequenced genomes. The extensions are the pathways containing the reaction modules RM001, RM033, RM032, and RM002 for biosynthesis of branched-chain amino acids (left) and basic amino acids (bottom), and the pathways for biosynthesis of histidine and aromatic amino acids (top right). It is interesting to note that the so-called essential amino acids that cannot be synthesized in human and other organisms generally appear in these extensions. Furthermore, the bottom extension of basic amino acids appears to be most divergent containing multiple pathways for lysine biosynthesis and multiple gene sets for arginine biosynthesis.

## Modules complete in this genome
- Cysteine biosynthesis, serine => cysteine (M00021)
- Histidine biosynthesis, PRPP => histidine (M00026)
- Formaldehyde assimilation, ribulose monophosphate pathway (M00345)
- Lysine biosynthesis, succinyl-DAP pathway, aspartate => lysine (M00016)
- Isoleucine biosynthesis, threonine => 2-oxobutanoate => isoleucine (M00570)
